Lysine biosynthesis - Endosymbiont of Bathymodiolus septemdierum
KEGG pathway ebh00300
Organism: Endosymbiont of Bathymodiolus septemdierum (Prokaryotes > Bacteria > other Gammaproteobacteria > unclassified Gammaproteobacteria)
The steps and any description are KEGG's general ones. This genome's genes are matched to them by orthology.
Class: Metabolism > Amino acid metabolism

## Lysine biosynthesis, succinyl-DAP pathway, aspartate => lysine (module M00016, complete in this genome)
1) L-Aspartate => 4-Phospho-L-aspartate. ATP + L-Aspartate <=> ADP + 4-Phospho-L-aspartate (R00480, EC 2.7.2.4). Catalysed by aspartate kinase: lysC (BSEPE_0848).
2) 4-Phospho-L-aspartate => L-Aspartate 4-semialdehyde. L-Aspartate 4-semialdehyde + Orthophosphate + NADP+ <=> 4-Phospho-L-aspartate + NADPH + H+ (R02291, EC 1.2.1.11). Catalysed by aspartate-semialdehyde dehydrogenase: asd (BSEPE_0182).
3) L-Aspartate 4-semialdehyde => (2S,4S)-4-Hydroxy-2,3,4,5-tetrahydrodipicolinate. L-Aspartate 4-semialdehyde + Pyruvate <=> (2S,4S)-4-Hydroxy-2,3,4,5-tetrahydrodipicolinate + H2O (R10147, EC 4.3.3.7). Catalysed by 4-hydroxy-tetrahydrodipicolinate synthase: dapA (BSEPE_0401).
4) (2S,4S)-4-Hydroxy-2,3,4,5-tetrahydrodipicolinate => 2,3,4,5-Tetrahydrodipicolinate. 2,3,4,5-Tetrahydrodipicolinate + NAD+ + H2O <=> (2S,4S)-4-Hydroxy-2,3,4,5-tetrahydrodipicolinate + NADH + H+ (R04198, EC 1.17.1.8). Catalysed by 4-hydroxy-tetrahydrodipicolinate reductase: dapB (BSEPE_1207). Alternatively: 2,3,4,5-Tetrahydrodipicolinate + NADP+ + H2O <=> (2S,4S)-4-Hydroxy-2,3,4,5-tetrahydrodipicolinate + NADPH + H+ (R04199, EC 1.17.1.8). Catalysed by 4-hydroxy-tetrahydrodipicolinate reductase: dapB.
5) 2,3,4,5-Tetrahydrodipicolinate => N-Succinyl-2-L-amino-6-oxoheptanedioate. Succinyl-CoA + 2,3,4,5-Tetrahydrodipicolinate + H2O <=> CoA + N-Succinyl-2-L-amino-6-oxoheptanedioate (R04365, EC 2.3.1.117). Catalysed by 2,3,4,5-tetrahydropyridine-2,6-dicarboxylate N-succinyltransferase: dapD (BSEPE_0109).
6) N-Succinyl-2-L-amino-6-oxoheptanedioate <=> N-Succinyl-LL-2,6-diaminoheptanedioate. N-Succinyl-LL-2,6-diaminoheptanedioate + 2-Oxoglutarate <=> N-Succinyl-2-L-amino-6-oxoheptanedioate + L-Glutamate (R04475, EC 2.6.1.17). Catalysed by acetylornithine/N-succinyldiaminopimelate aminotransferase: argD (BSEPE_0822).
7) N-Succinyl-LL-2,6-diaminoheptanedioate => LL-2,6-Diaminoheptanedioate. N-Succinyl-LL-2,6-diaminoheptanedioate + H2O <=> Succinate + LL-2,6-Diaminoheptanedioate (R02734, EC 3.5.1.18). Catalysed by succinyl-diaminopimelate desuccinylase: dapE (BSEPE_0397).
8) LL-2,6-Diaminoheptanedioate <=> meso-2,6-Diaminoheptanedioate (R02735, EC 5.1.1.7). Catalysed by diaminopimelate epimerase: dapF (BSEPE_0898).
9) meso-2,6-Diaminoheptanedioate => L-Lysine. meso-2,6-Diaminoheptanedioate <=> L-Lysine + CO2 (R00451, EC 4.1.1.20). Catalysed by diaminopimelate decarboxylase: lysA (BSEPE_1369).

## Further reactions
* meso-2,6-Diaminoheptanedioate => UDP-N-acetylmuramoyl-L-alanyl-gamma-D-glutamyl-meso-2,6-diaminopimelate. ATP + UDP-N-acetylmuramoyl-L-alanyl-D-glutamate + meso-2,6-Diaminoheptanedioate <=> ADP + Orthophosphate + UDP-N-acetylmuramoyl-L-alanyl-gamma-D-glutamyl-meso-2,6-diaminopimelate (R02788, EC 6.3.2.13). Catalysed by UDP-N-acetylmuramoyl-L-alanyl-D-glutamate--2,6-diaminopimelate ligase: murE (BSEPE_0261).
* UDP-N-acetylmuramoyl-L-alanyl-gamma-D-glutamyl-meso-2,6-diaminopimelate => UDP-N-acetylmuramoyl-L-alanyl-D-glutamyl-6-carboxy-L-lysyl-D-alanyl-D-alanine. ATP + UDP-N-acetylmuramoyl-L-alanyl-gamma-D-glutamyl-meso-2,6-diaminopimelate + D-Alanyl-D-alanine <=> ADP + Orthophosphate + UDP-N-acetylmuramoyl-L-alanyl-D-glutamyl-6-carboxy-L-lysyl-D-alanyl-D-alanine (R04617, EC 6.3.2.10). Catalysed by UDP-N-acetylmuramoyl-tripeptide--D-alanyl-D-alanine ligase: murF (BSEPE_0260).
* L-Homoserine <=> L-Aspartate 4-semialdehyde. L-Homoserine + NAD+ <=> L-Aspartate 4-semialdehyde + NADH + H+ (R01773, EC 1.1.1.3). Catalysed by homoserine dehydrogenase: BSEPE_1127.
* L-Homoserine <=> L-Aspartate 4-semialdehyde. L-Homoserine + NADP+ <=> L-Aspartate 4-semialdehyde + NADPH + H+ (R01775, EC 1.1.1.3). Catalysed by homoserine dehydrogenase: BSEPE_1127.

## Modules complete in this genome
* Lysine biosynthesis, succinyl-DAP pathway, aspartate => lysine (M00016)
